Ehrlichia ruminantium str. Gardel (ModelSEED/ProjectNotebooks): Lysine biosynthesis
Organism: Ehrlichia ruminantium str. Gardel
9 reactions and 7 genes.
The model file names no subsystems; reactions are grouped by the subsystem or pathway that their identifiers have in BiGG, VMH, KEGG or MetaCyc, so a group may be only a fragment of its pathway.

1. N-Succinyl-L-2,6-diaminoheptanedioate:2-ocoglytarate, EC 2.6.1.17
   2-Oxoglutarate + N-Succinyl-L-2,6-diaminopimelate <=> N-Succinyl-L-2-amino-6-oxopimelate + L-Glutamate  (cytosol)
   Genes: GAP

2. Succinyl-CoA:2,3,4,5-tetrahydropyridine-2,6-dicarboxylate, EC 2.3.1.117
   tetrahydrodipicolinate + Succinyl-CoA + H2O <=> N-Succinyl-L-2-amino-6-oxopimelate + CoA  (cytosol)
   Genes: peg_109

3. N-Succinyl-LL-2,6-diaminoheptanedioate amidohydrolase, EC 3.5.1.18
   N-Succinyl-L-2,6-diaminopimelate + H2O <=> LL-2,6-Diaminopimelate + Succinate  (cytosol)
   Genes: peg_169

4. LL-2,6-Diaminoheptanedioate 2-epimerase, EC 5.1.1.7
   LL-2,6-Diaminopimelate <=> meso-2,6-Diaminopimelate  (cytosol)
   Genes: peg_103

5. meso-2,6-Diaminoheptanedioate carboxy-lyase, EC 4.1.1.20
   meso-2,6-Diaminopimelate + H+ => L-Lysine + CO2  (cytosol)
   Genes: peg_253

6. UDP-N-acetylmuramoyl-L-alanyl-D-glutamate:meso-2,6-, EC 6.3.2.13
   ATP + meso-2,6-Diaminopimelate + UDP-N-acetylmuramoyl-L-alanyl-D-glutamate => ADP + UDP-N-acetylmuramoyl-L-alanyl-D-gamma-glutamyl-meso-2-6-diaminopimelate + H+ + Phosphate  (cytosol)
   Genes: GAP

7. UDP-N-acetylmuramoyl-L-alanyl-D-glutamyl-meso-2,6-, EC 6.3.2.10, 6.3.2.15
   Ala-Ala + ATP + UDP-N-acetylmuramoyl-L-alanyl-D-gamma-glutamyl-meso-2-6-diaminopimelate => ADP + UDP-N-acetylmuramoyl-L-alanyl-D-glutamyl-6-carboxy-L-lysyl-D-alanyl- D-alanine + H+ + Phosphate  (cytosol)
   Genes: INITIAL

8. rxn03012, EC 3.5.99.-
   L-2-Amino-6-oxopimelate => tetrahydrodipicolinate + H+ + H2O  (cytosol)
   Genes: none (spontaneous)

9. 2,3,4,5-Tetrahydrodipicolinate:NADP+ oxidoreductase, EC 1.3.1.26
   tetrahydrodipicolinate + NADP <=> NADPH + H+ + Dihydrodipicolinate  (cytosol)
   Genes: peg_364

Genes: GAP, peg_253, peg_364, peg_169, peg_103, INITIAL, peg_109